sucrose degradation II (sucrose synthase) in an organism or community that the file does not name
Subsystem of GCA_025147325.1 (dienerlab/2026_strain_course), a genome-scale metabolic model of an organism or community that the file does not name. It holds 12 reactions and 5 genes.

reaction | equation | compartment | EC | gene rule | PMID
ATP:D-fructose 6-phosphotransferase | ATP + D-Fructose → H+ + ADP + D-fructose-6-phosphate | cytosol | 2.7.1.1, 2.7.1.2 | CP102262_1_1061 | -
D-glucose-6-phosphate aldose-ketose-isomerase | D-glucose-6-phosphate ⇌ D-fructose-6-phosphate | cytosol | 5.3.1.9 | CP102262_1_3397 or CP102262_1_633 or CP102262_1_65 | -
beta-D-Glucose 6-phosphate ketol-isomerase | beta-D-Glucose 6-phosphate ⇌ D-fructose-6-phosphate | cytosol | 5.3.1.9 | CP102262_1_3397 or CP102262_1_633 or CP102262_1_65 | -
alpha-D-Glucose 1-phosphate 1,6-phosphomutase | Glucose-1-phosphate ⇌ D-glucose-6-phosphate | cytosol | 5.4.2.2 | CP102262_1_1998 | -
alpha-D-Glucose 6-phosphate ketol-isomerase | D-glucose-6-phosphate ⇌ beta-D-Glucose 6-phosphate | cytosol | 5.3.1.9 | CP102262_1_3397 or CP102262_1_633 or CP102262_1_65 | -
alpha-D-glucose 1,6-phosphomutase | Glucose-1-phosphate ⇌ beta-D-Glucose 6-phosphate | cytosol | 5.4.2.2 | CP102262_1_1998 | -
D-Ribose 1,5-phosphomutase | Ribose 1-phosphate ⇌ ribose-5-phosphate | cytosol | 5.4.2.2 | CP102262_1_1998 | -
alpha-D-Hexose 1-phosphate 1,6-phosphomutase | alpha-D-Hexose 1-phosphate ⇌ alpha-D-Hexose 6-phosphate | cytosol | 5.4.2.2 | CP102262_1_1998 | -
ATP:D-fructose 6-phosphotransferase | ATP + D-Fructose → H+ + ADP + 6-O-phosphonato-beta-D-fructofuranose | cytosol | 2.7.1.1, 2.7.1.2 | CP102262_1_1061 | -
alpha-D-Glucose 6-phosphate ketol-isomerase | 6-O-phosphonato-alpha-D-glucopyranose ⇌ 6-O-phosphonato-beta-D-fructofuranose | cytosol | 5.3.1.9 | CP102262_1_3397 or CP102262_1_633 or CP102262_1_65 | -
D-Ribose 1,5-phosphomutase | Ribose 1-phosphate ⇌ alpha-D-Ribose 5-phosphate | cytosol | 5.4.2.2 | CP102262_1_1998 | -
ATP:D-fructose 6-phosphotransferase | ATP + FRUCTOSE → H+ + ADP + 6-O-phosphonato-beta-D-fructofuranose | cytosol | 2.7.1.1, 2.7.1.2 | CP102262_1_1061 | -